Streptomycin biosynthesis in Brucella melitensis biotype 1 (strain 16M / ATCC 23456 / NCTC 10094)
Subsystem of Path2Models BMID000000140428, a genome-scale metabolic model of Brucella melitensis biotype 1 (strain 16M / ATCC 23456 / NCTC 10094). It holds 6 reactions and 9 genes.
The model assigns no subsystems; reactions are grouped by the KEGG pathway of their KEGG reaction, so a group may be only a fragment of its pathway. Arrows are two-way because the pipeline did not curate directions.

1. ATP:D-glucose 6-phosphotransferase, EC 2.7.1.1, 2.7.1.2
   H(+) + beta-D-glucose 6-phosphate(2-) + ADP <=> ATP + D-glucopyranose  (intracellular)
   Genes: BME_RS11420
   KEGG R00299

2. 1D-myo-Inositol 3-phosphate phosphohydrolase, EC 3.1.3.25
   H2O + 1D-myo-inositol 3-phosphate(2-) <=> myo-inositol + phosphate  (intracellular)
   Genes: BME_RS01580 or BME_RS12965 or BME_RS15210
   KEGG R01187

3. myo-Inositol:NAD+ 2-oxidoreductase, EC 1.1.1.18
   H(+) + NADH(2-) + 2,4,6/3,5-pentahydroxycyclohexanone <=> myo-inositol + NAD(+)  (intracellular)
   Genes: iolG
   KEGG R01183

4. dTDP-4-dehydro-6-deoxy-D-glucose 3,5-epimerase, EC 5.1.3.13
   dTDP-4-dehydro-6-deoxy-L-mannose(2-) <=> dTDP-4-dehydro-6-deoxy-alpha-D-glucose  (intracellular)
   Genes: rfbC
   KEGG R06514

5. dTDPglucose 4,6-hydro-lyase, EC 4.2.1.46
   H2O + dTDP-4-dehydro-6-deoxy-alpha-D-glucose <=> dTDP-alpha-D-glucose  (intracellular)
   Genes: BME_RS12340 or BME_RS13775
   KEGG R06513

6. alpha-D-Glucose 1-phosphate 1,6-phosphomutase, EC 5.4.2.2, 5.4.2.5
   beta-D-glucose 6-phosphate(2-) <=> alpha-D-glucose 1-phosphate(2-)  (intracellular)
   Genes: BME_RS09350
   KEGG R08639